Pathway: Biosynthesis of cofactors - Herbiconiux sp. L3-i23
KEGG pathway heh01240
Organism: Herbiconiux sp. L3-i23 (Prokaryotes > Bacteria > Actinomycetota > Herbiconiux)
Derived from the reference map by orthology, which does not show that the pathway is active here.
Class: Pathway map

## Pyrimidine ribonucleotide biosynthesis, UMP => UDP/UTP,CDP/CTP (module M00052, complete in this genome)
1) UMP <=> UDP. ATP + UMP <=> ADP + UDP (R00158, EC 2.7.4.22). Catalysed by uridylate kinase: pyrH (L3i23_06980).
2) UDP <=> UTP. ATP + UDP <=> ADP + UTP (R00156, EC 2.7.4.6). Catalysed by nucleoside-diphosphate kinase: ndk (L3i23_19330).
3) UTP => CTP. ATP + UTP + Ammonia <=> ADP + Orthophosphate + CTP (R00571, EC 6.3.4.2). Catalysed by CTP synthase: pyrG (L3i23_10410). Alternatively: ATP + UTP + L-Glutamine + H2O <=> ADP + Orthophosphate + CTP + L-Glutamate (R00573, EC 6.3.4.2). Catalysed by CTP synthase: pyrG.
4) CTP <=> CDP. ATP + CDP <=> ADP + CTP (R00570, EC 2.7.4.6). Catalysed by nucleoside-diphosphate kinase: ndk.

## Coenzyme A biosynthesis, pantothenate => CoA (module M00120, complete in this genome)
1) Pantothenate => D-4'-Phosphopantothenate. ATP + Pantothenate <=> ADP + D-4'-Phosphopantothenate (R03018, EC 2.7.1.33). Catalysed by type I pantothenate kinase: coaA (L3i23_26150).
2) D-4'-Phosphopantothenate => (R)-4'-Phosphopantothenoyl-L-cysteine. CTP + D-4'-Phosphopantothenate + L-Cysteine <=> CMP + Diphosphate + (R)-4'-Phosphopantothenoyl-L-cysteine (R04231, EC 6.3.2.5). Catalysed by phosphopantothenoylcysteine decarboxylase / phosphopantothenate---cysteine ligase: L3i23_15510.
3) (R)-4'-Phosphopantothenoyl-L-cysteine => Pantetheine 4'-phosphate. (R)-4'-Phosphopantothenoyl-L-cysteine <=> Pantetheine 4'-phosphate + CO2 (R03269, EC 4.1.1.36). Catalysed by phosphopantothenoylcysteine decarboxylase / phosphopantothenate---cysteine ligase: L3i23_15510.
4) Pantetheine 4'-phosphate => Dephospho-CoA. ATP + Pantetheine 4'-phosphate <=> Diphosphate + Dephospho-CoA (R03035, EC 2.7.7.3). Catalysed by pantetheine-phosphate adenylyltransferase: coaD (L3i23_06110).
5) Dephospho-CoA => CoA. ATP + Dephospho-CoA <=> ADP + CoA (R00130, EC 2.7.1.24). Catalysed by dephospho-CoA kinase: coaE (L3i23_15180).

## Adenine ribonucleotide biosynthesis, IMP => ADP,ATP (module M00049, complete in this genome)
1) IMP => N6-(1,2-Dicarboxyethyl)-AMP. GTP + IMP + L-Aspartate <=> GDP + Orthophosphate + N6-(1,2-Dicarboxyethyl)-AMP (R01135, EC 6.3.4.4). Catalysed by adenylosuccinate synthase: L3i23_22710, purA (L3i23_28670).
2) N6-(1,2-Dicarboxyethyl)-AMP => AMP. N6-(1,2-Dicarboxyethyl)-AMP <=> Fumarate + AMP (R01083, EC 4.3.2.2). Catalysed by adenylosuccinate lyase: L3i23_29600.
3) AMP => ADP. ATP + AMP <=> 2 ADP (R00127, EC 2.7.4.3). Catalysed by adenylate kinase: adk (L3i23_26380).
4) ADP => ATP. ATP + NDP <=> ADP + Nucleoside triphosphate (R00331, EC 2.7.4.6). Catalysed by nucleoside-diphosphate kinase: ndk.

## Riboflavin biosynthesis, plants and bacteria, GTP => riboflavin/FMN/FAD (module M00125, partly present)
1) GTP => 2,5-Diamino-6-(5-phospho-D-ribosylamino)pyrimidin-4(3H)-one. GTP + 4 H2O <=> Formate + 2,5-Diamino-6-(5-phospho-D-ribosylamino)pyrimidin-4(3H)-one + 2 Orthophosphate (R00425, EC 3.5.4.25). Catalysed by 3,4-dihydroxy 2-butanone 4-phosphate synthase / GTP cyclohydrolase II: ribBA (L3i23_03330).
2) 2,5-Diamino-6-(5-phospho-D-ribosylamino)pyrimidin-4(3H)-one => 5-Amino-6-(5'-phosphoribosylamino)uracil. 2,5-Diamino-6-(5-phospho-D-ribosylamino)pyrimidin-4(3H)-one + H2O <=> 5-Amino-6-(5'-phosphoribosylamino)uracil + Ammonia (R03459, EC 3.5.4.26). Catalysed by diaminohydroxyphosphoribosylaminopyrimidine deaminase / 5-amino-6-(5-phosphoribosylamino)uracil reductase: L3i23_03350.
3) 5-Amino-6-(5'-phosphoribosylamino)uracil => 5-Amino-6-(5'-phospho-D-ribitylamino)uracil. 5-Amino-6-(5'-phospho-D-ribitylamino)uracil + NADP+ <=> 5-Amino-6-(5'-phosphoribosylamino)uracil + NADPH + H+ (R03458, EC 1.1.1.193). Catalysed by diaminohydroxyphosphoribosylaminopyrimidine deaminase / 5-amino-6-(5-phosphoribosylamino)uracil reductase: L3i23_03350.
4) 5-Amino-6-(5'-phospho-D-ribitylamino)uracil => 5-Amino-6-(1-D-ribitylamino)uracil. Reaction R07280. No gene is listed for this step.
5) New starting compound: D-Ribulose 5-phosphate => L-3,4-Dihydroxybutan-2-one 4-phosphate. D-Ribulose 5-phosphate <=> L-3,4-Dihydroxybutan-2-one 4-phosphate + Formate (R07281, EC 4.1.99.12). Catalysed by 3,4-dihydroxy 2-butanone 4-phosphate synthase / GTP cyclohydrolase II: ribBA.
6) 5-Amino-6-(1-D-ribitylamino)uracil + L-3,4-Dihydroxybutan-2-one 4-phosphate => 6,7-Dimethyl-8-(D-ribityl)lumazine. 5-Amino-6-(1-D-ribitylamino)uracil + L-3,4-Dihydroxybutan-2-one 4-phosphate <=> 6,7-Dimethyl-8-(D-ribityl)lumazine + 2 H2O + Orthophosphate (R04457, EC 2.5.1.78). Catalysed by 6,7-dimethyl-8-ribityllumazine synthase: ribH (L3i23_03320).
7) 6,7-Dimethyl-8-(D-ribityl)lumazine => Riboflavin. 2 6,7-Dimethyl-8-(D-ribityl)lumazine <=> Riboflavin + 5-Amino-6-(1-D-ribitylamino)uracil (R00066, EC 2.5.1.9). Catalysed by riboflavin synthase: ribE (L3i23_03340).
8) Riboflavin => FMN. ATP + Riboflavin <=> ADP + FMN (R00549, EC 2.7.1.26). Catalysed by riboflavin kinase / FMN adenylyltransferase: L3i23_08480.
9) FMN => FAD. ATP + FMN <=> Diphosphate + FAD (R00161, EC 2.7.7.2). Catalysed by riboflavin kinase / FMN adenylyltransferase: L3i23_08480.

## De novo pyrimidine biosynthesis, glutamine (+ PRPP) => UMP (module M00051, partly present)
1) L-Glutamine => Carbamoyl phosphate. 2 ATP + L-Glutamine + HCO3- + H2O <=> 2 ADP + Orthophosphate + L-Glutamate + Carbamoyl phosphate (R00575, EC 6.3.5.5). Catalysed by carbamoyl-phosphate synthase large subunit: carB (L3i23_15550); carbamoyl-phosphate synthase small subunit: carA (L3i23_15560).
2) Carbamoyl phosphate => N-Carbamoyl-L-aspartate. Carbamoyl phosphate + L-Aspartate <=> Orthophosphate + N-Carbamoyl-L-aspartate (R01397, EC 2.1.3.2). Catalysed by aspartate carbamoyltransferase catalytic subunit: pyrB (L3i23_15590).
3) N-Carbamoyl-L-aspartate => (S)-Dihydroorotate. (S)-Dihydroorotate + H2O <=> N-Carbamoyl-L-aspartate (R01993, EC 3.5.2.3). Catalysed by dihydroorotase: pyrC (L3i23_15580).
4) (S)-Dihydroorotate => Orotate. (S)-Dihydroorotate + Quinone <=> Orotate + Hydroquinone (R01868, EC 1.3.5.2). Catalysed by dihydroorotate dehydrogenase: pyrD (L3i23_11960).
5) Orotate + 5-Phospho-alpha-D-ribose 1-diphosphate => Orotidine 5'-phosphate. Orotidine 5'-phosphate + Diphosphate <=> Orotate + 5-Phospho-alpha-D-ribose 1-diphosphate (R01870, EC 2.4.2.10). Catalysed by orotate phosphoribosyltransferase: pyrE (L3i23_28780).
6) Orotidine 5'-phosphate => UMP. Orotidine 5'-phosphate <=> UMP + CO2 (R00965, EC 4.1.1.23). Catalysed by orotidine-5'-phosphate decarboxylase: pyrF (L3i23_15540).

## Heme biosynthesis, plants and bacteria, glutamate => heme (module M00121, partly present)
1) L-Glutamate => L-Glutamyl-tRNA(Glu). tRNA(Glu) + L-Glutamate + ATP <=> L-Glutamyl-tRNA(Glu) + Diphosphate + AMP (R05578, EC 6.1.1.17). Catalysed by glutamyl-tRNA synthetase: gltX (L3i23_05600).
2) L-Glutamyl-tRNA(Glu) => (S)-4-Amino-5-oxopentanoate. Reaction R04109. No gene is listed for this step.
3) (S)-4-Amino-5-oxopentanoate => 5-Aminolevulinate. 5-Aminolevulinate <=> (S)-4-Amino-5-oxopentanoate (R02272, EC 5.4.3.8). Catalysed by glutamate-1-semialdehyde 2,1-aminomutase: hemL (L3i23_00710), L3i23_12500.
4) 5-Aminolevulinate => Porphobilinogen. 2 5-Aminolevulinate <=> Porphobilinogen + 2 H2O (R00036, EC 4.2.1.24). Catalysed by porphobilinogen synthase: hemB (L3i23_00700).
5) Porphobilinogen => Hydroxymethylbilane. 4 Porphobilinogen + H2O <=> Hydroxymethylbilane + 4 Ammonia (R00084, EC 2.5.1.61). Catalysed by hydroxymethylbilane synthase: hemC1 (L3i23_00680).
6) Hydroxymethylbilane => Uroporphyrinogen III. Reaction R03165. No gene is listed for this step.
7) Uroporphyrinogen III => Coproporphyrinogen III. Uroporphyrinogen III <=> Coproporphyrinogen III + 4 CO2 (R03197, EC 4.1.1.37). Catalysed by uroporphyrinogen decarboxylase: hemE (L3i23_00590).
8) Coproporphyrinogen III => Protoporphyrinogen IX. Reaction R03220 or R06895. No gene is listed for this step.
9) Protoporphyrinogen IX => Protoporphyrin. Reaction R03222 or R09489 or R12605. No gene is listed for this step.
10) Protoporphyrin => Heme. Protoporphyrin + Fe2+ <=> Heme + 2 H+ (R00310, EC 4.98.1.1). Catalysed by protoporphyrin/coproporphyrin ferrochelatase: hemH (L3i23_00670).

## Molybdenum cofactor biosynthesis, GTP => molybdenum cofactor (module M00880, partly present)
1) GTP => (8S)-3',8-Cyclo-7,8-dihydroguanosine 5'-triphosphate. GTP + S-Adenosyl-L-methionine + Reduced acceptor <=> (8S)-3',8-Cyclo-7,8-dihydroguanosine 5'-triphosphate + 5'-Deoxyadenosine + L-Methionine + Acceptor (R09394, EC 4.1.99.22). Catalysed by GTP 3',8-cyclase: moaA (L3i23_06220).
2) (8S)-3',8-Cyclo-7,8-dihydroguanosine 5'-triphosphate => Precursor Z. (8S)-3',8-Cyclo-7,8-dihydroguanosine 5'-triphosphate + H2O <=> Precursor Z + Diphosphate (R11372, EC 4.6.1.17). Catalysed by cyclic pyranopterin monophosphate synthase: moaCB (L3i23_06260).
3) Precursor Z => Molybdopterin. Precursor Z + 2 Thiocarboxy-[sulfur-carrier protein] <=> Molybdopterin + 2 Sulfur-carrier protein (R09395, EC 2.8.1.12). Catalysed by molybdopterin synthase catalytic subunit: moaE2 (L3i23_06250).
4) Molybdopterin => Adenylated molybdopterin. Reaction R09726. No gene is listed for this step.
5) Adenylated molybdopterin => Molybdoenzyme molybdenum cofactor. Adenylated molybdopterin + Molybdate <=> Molybdoenzyme molybdenum cofactor + AMP + H2O (R09735, EC 2.10.1.1). Catalysed by molybdopterin molybdotransferase: L3i23_06270.

## C1-unit interconversion, prokaryotes (module M00140, partly present)
1) Tetrahydrofolate => 5,10-Methylenetetrahydrofolate. 5,10-Methylenetetrahydrofolate + Glycine + H2O <=> Tetrahydrofolate + L-Serine (R00945, EC 2.1.2.1). Catalysed by glycine hydroxymethyltransferase: glyA (L3i23_25550).
2) 5,10-Methylenetetrahydrofolate <=> 5,10-Methenyltetrahydrofolate. 5,10-Methylenetetrahydrofolate + NADP+ <=> 5,10-Methenyltetrahydrofolate + NADPH (R01220, EC 1.5.1.5). Catalysed by methylenetetrahydrofolate dehydrogenase (NADP+) / methenyltetrahydrofolate cyclohydrolase: folD (L3i23_25540).
3) 5,10-Methenyltetrahydrofolate <=> 10-Formyltetrahydrofolate. 5,10-Methenyltetrahydrofolate + H2O <=> 10-Formyltetrahydrofolate + H+ (R01655, EC 3.5.4.9). Catalysed by methylenetetrahydrofolate dehydrogenase (NADP+) / methenyltetrahydrofolate cyclohydrolase: folD.
4) 10-Formyltetrahydrofolate => Tetrahydrofolate. Reaction R00943. No gene is listed for this step.

## Pantothenate biosynthesis, valine/L-aspartate => pantothenate (module M00119, partly present)
1) L-Valine <=> 3-Methyl-2-oxobutanoic acid. L-Valine + 2-Oxoglutarate <=> 3-Methyl-2-oxobutanoic acid + L-Glutamate (R01214, EC 2.6.1.42). Catalysed by branched-chain amino acid aminotransferase: ilvE (L3i23_05500).
2) 3-Methyl-2-oxobutanoic acid => 2-Dehydropantoate. 5,10-Methylenetetrahydrofolate + 3-Methyl-2-oxobutanoic acid + H2O <=> Tetrahydrofolate + 2-Dehydropantoate (R01226, EC 2.1.2.11). Catalysed by 3-methyl-2-oxobutanoate hydroxymethyltransferase: panB (L3i23_16840).
3) 2-Dehydropantoate => (R)-Pantoate. Reaction R02472. No gene is listed for this step.
4) New starting compound: L-Aspartate => beta-Alanine. Reaction R00489. No gene is listed for this step.
5) (R)-Pantoate + beta-Alanine => Pantothenate. ATP + (R)-Pantoate + beta-Alanine <=> AMP + Diphosphate + Pantothenate (R02473, EC 6.3.2.1). Catalysed by pantoate--beta-alanine ligase: panC (L3i23_27410).

## Further reactions
- (1R,6R)-6-Hydroxy-2-succinylcyclohexa-2,4-diene-1-carboxylate => 2-Succinylbenzoate. 2-Succinylbenzoate + H2O <=> (1R,6R)-6-Hydroxy-2-succinylcyclohexa-2,4-diene-1-carboxylate (R04031, EC 4.2.1.113). Catalysed by o-succinylbenzoate synthase: menC_1 (L3i23_01220), menC_2 (L3i23_02790).
- 2-Succinylbenzoyl-CoA => 1,4-Dihydroxy-2-naphthoyl-CoA. 2-Succinylbenzoyl-CoA <=> 1,4-Dihydroxy-2-naphthoyl-CoA + H2O (R07263, EC 4.1.3.36). Catalysed by naphthoate synthase: menB (L3i23_01350).
- Malonyl-[acp] methyl ester => 3-Ketoglutaryl-[acp] methyl ester. Malonyl-[acp] methyl ester + Malonyl-[acyl-carrier protein] <=> 3-Ketoglutaryl-[acp] methyl ester + CO2 + Acyl-carrier protein (R10115, EC 2.3.1.179). Catalysed by 3-oxoacyl-[acyl-carrier-protein] synthase II: L3i23_17170.
- 3-Ketoglutaryl-[acp] methyl ester => 3-Hydroxyglutaryl-[acp] methyl ester. 3-Ketoglutaryl-[acp] methyl ester + NADPH + H+ <=> 3-Hydroxyglutaryl-[acp] methyl ester + NADP+ (R10116, EC 1.1.1.100). Catalysed by 3-oxoacyl-[acyl-carrier protein] reductase: L3i23_14840, L3i23_17710.
- Glutaryl-[acp] methyl ester => 3-Ketopimeloyl-[acp] methyl ester. Glutaryl-[acp] methyl ester + Malonyl-[acyl-carrier protein] <=> 3-Ketopimeloyl-[acp] methyl ester + CO2 + Acyl-carrier protein (R10119, EC 2.3.1.179). Catalysed by 3-oxoacyl-[acyl-carrier-protein] synthase II: L3i23_17170.
- 3-Ketopimeloyl-[acp] methyl ester => 3-Hydroxypimeloyl-[acp] methyl ester. 3-Ketopimeloyl-[acp] methyl ester + NADPH + H+ <=> 3-Hydroxypimeloyl-[acp] methyl ester + NADP+ (R10120, EC 1.1.1.100). Catalysed by 3-oxoacyl-[acyl-carrier protein] reductase: L3i23_14840, L3i23_17710.
- Thiamin monophosphate => Thiamin diphosphate. ATP + Thiamin monophosphate <=> ADP + Thiamin diphosphate (R00617, EC 2.7.4.16). Catalysed by thiamine-monophosphate kinase: thiL (L3i23_06070).
- 1,4-Dihydroxy-2-naphthoate + all-trans-Polyprenyl diphosphate => Demethylmenaquinol. all-trans-Polyprenyl diphosphate + 1,4-Dihydroxy-2-naphthoate <=> Demethylmenaquinol + Diphosphate + CO2 (R10757, EC 2.5.1.74). Catalysed by 1,4-dihydroxy-2-naphthoate polyprenyltransferase: menA (L3i23_01370).
- Demethylmenaquinol => Menaquinol. Demethylmenaquinol + S-Adenosyl-L-methionine <=> Menaquinol + S-Adenosyl-L-homocysteine (R09736, EC 2.1.1.163). Catalysed by demethylmenaquinone methyltransferase / 2-methoxy-6-polyprenyl-1,4-benzoquinol methylase: menG (L3i23_01410).
- 2-Methoxy-6-all-trans-polyprenyl-1,4-benzoquinol => 5-Methoxy-2-methyl-3-(all-trans-polyprenyl)benzene-1,4-diol. S-Adenosyl-L-methionine + 2-Methoxy-6-all-trans-polyprenyl-1,4-benzoquinol <=> S-Adenosyl-L-homocysteine + 5-Methoxy-2-methyl-3-(all-trans-polyprenyl)benzene-1,4-diol (R09737, EC 2.1.1.201). Catalysed by demethylmenaquinone methyltransferase / 2-methoxy-6-polyprenyl-1,4-benzoquinol methylase: menG.
- Coproporphyrin III => Fe-coproporphyrin III. Fe-coproporphyrin III + 2 H+ <=> Coproporphyrin III + Fe2+ (R11329, EC 4.99.1.9). Catalysed by protoporphyrin/coproporphyrin ferrochelatase: hemH.
- 3-Hydroxy-L-kynurenine => 3-Hydroxyanthranilate. 3-Hydroxy-L-kynurenine + H2O <=> 3-Hydroxyanthranilate + L-Alanine (R02668, EC 3.7.1.3). Catalysed by kynureninase: kynU (L3i23_12700).
- Nicotinate D-ribonucleotide => Deamino-NAD+. ATP + Nicotinate D-ribonucleotide <=> Diphosphate + Deamino-NAD+ (R03005, EC 2.7.7.18). Catalysed by nicotinate-nucleotide adenylyltransferase: nadD (L3i23_19220).
- Deamino-NAD+ => NAD+. ATP + Deamino-NAD+ + Ammonia <=> AMP + Diphosphate + NAD+ (R00189, EC 6.3.1.5). Catalysed by NAD+ synthase: nadE (L3i23_21980).
- D-Fructose 6-phosphate => D-Mannose 6-phosphate. D-Mannose 6-phosphate <=> D-Fructose 6-phosphate (R00772, EC 5.3.1.8). Catalysed by mannose-6-phosphate isomerase: L3i23_04440.
- 7,8-Dihydroneopterin => 6-(Hydroxymethyl)-7,8-dihydropterin. 7,8-Dihydroneopterin <=> Glycolaldehyde + 6-(Hydroxymethyl)-7,8-dihydropterin (R03504, EC 4.1.2.25). Catalysed by dihydroneopterin aldolase / 2-amino-4-hydroxy-6-hydroxymethyldihydropteridine diphosphokinase: L3i23_27460.
- 6-(Hydroxymethyl)-7,8-dihydropterin => Dihydropteroate. 6-(Hydroxymethyl)-7,8-dihydropterin + 4-Aminobenzoate <=> Dihydropteroate + H2O (R03066, EC 2.5.1.15). Catalysed by dihydropteroate synthase: folP (L3i23_27470).
- 6-Hydroxymethyl-7,8-dihydropterin diphosphate => Dihydropteroate. 6-Hydroxymethyl-7,8-dihydropterin diphosphate + 4-Aminobenzoate <=> Diphosphate + Dihydropteroate (R03067, EC 2.5.1.15). Catalysed by dihydropteroate synthase: folP.
- Dihydropteroate => Dihydrofolate. ATP + Dihydropteroate + L-Glutamate <=> ADP + Orthophosphate + Dihydrofolate (R02237, EC 6.3.2.12, 6.3.2.17). Catalysed by dihydrofolate synthase / folylpolyglutamate synthase: L3i23_19350.
- D-Glucose 1-phosphate => UDP-glucose. UTP + D-Glucose 1-phosphate <=> Diphosphate + UDP-glucose (R00289, EC 2.7.7.9). Catalysed by UTP--glucose-1-phosphate uridylyltransferase: L3i23_24510.
- UDP-glucose => UDP-glucuronate. UDP-glucose + H2O + 2 NAD+ <=> UDP-glucuronate + 2 NADH + 2 H+ (R00286, EC 1.1.1.22). Catalysed by UDPglucose 6-dehydrogenase: L3i23_04470.
- 2-Oxo-3-hydroxy-4-phosphobutanoate <=> O-Phospho-4-hydroxy-L-threonine. O-Phospho-4-hydroxy-L-threonine + 2-Oxoglutarate <=> 2-Oxo-3-hydroxy-4-phosphobutanoate + L-Glutamate (R05085, EC 2.6.1.52). Catalysed by phosphoserine aminotransferase: serC (L3i23_24960).
- Pyridoxine phosphate => Pyridoxal phosphate. Pyridoxine phosphate + Oxygen <=> Hydrogen peroxide + Pyridoxal phosphate (R00278, EC 1.4.3.5). Catalysed by pyridoxamine 5'-phosphate oxidase: L3i23_07510.
- Thiamin monophosphate => Thiamine. Thiamin monophosphate + H2O <=> Thiamine + Orthophosphate (R02135, EC 3.1.3.1). Catalysed by alkaline phosphatase: L3i23_25850.
- (2S)-2-Phospholactate => (2S)-Lactyl-2-diphospho-5'-guanosine. (2S)-2-Phospholactate + GTP <=> (2S)-Lactyl-2-diphospho-5'-guanosine + Diphosphate (R09397, EC 2.7.7.68). Catalysed by 2-phospho-L-lactate/phosphoenolpyruvate guanylyltransferase: cofC (L3i23_06170).
- (2S)-Lactyl-2-diphospho-5'-guanosine + 7,8-Didemethyl-8-hydroxy-5-deazariboflavin => Coenzyme F420-0. 7,8-Didemethyl-8-hydroxy-5-deazariboflavin + (2S)-Lactyl-2-diphospho-5'-guanosine <=> Coenzyme F420-0 + GMP (R09398, EC 2.7.8.28). Catalysed by LPPG:FO 2-phospho-L-lactate transferase: cofD (L3i23_06180).
- 3-Aminopropanal => beta-Alanine. 3-Aminopropanal + NAD+ + H2O <=> beta-Alanine + NADH + H+ (R00904, EC 1.2.1.3). Catalysed by aldehyde dehydrogenase (NAD+): L3i23_26760.
- D-Ribose 5-phosphate + D-Glyceraldehyde 3-phosphate + L-Glutamine => Pyridoxal phosphate. D-Ribose 5-phosphate + D-Glyceraldehyde 3-phosphate + L-Glutamine <=> Pyridoxal phosphate + L-Glutamate + 3 H2O + Orthophosphate (R10089, EC 4.3.3.6). Catalysed by pyridoxal 5'-phosphate synthase pdxS subunit: pdxS (L3i23_15940); pyridoxal 5'-phosphate synthase pdxT subunit: pdxT (L3i23_15930).
- 7,8-Dihydroneopterin 3'-triphosphate => 7,8-Dihydroneopterin. 7,8-Dihydroneopterin 3'-triphosphate + 3 H2O <=> 7,8-Dihydroneopterin + 3 Orthophosphate (R04620, EC 3.1.3.1). Catalysed by alkaline phosphatase: L3i23_25850.
- Chorismate => 4-Amino-4-deoxychorismate. Chorismate + L-Glutamine <=> 4-Amino-4-deoxychorismate + L-Glutamate (R01716, EC 2.6.1.85). Catalysed by para-aminobenzoate synthetase component II: L3i23_00160; para-aminobenzoate synthetase: L3i23_18720.
- 4-Amino-4-deoxychorismate => 4-Aminobenzoate. 4-Amino-4-deoxychorismate <=> 4-Aminobenzoate + Pyruvate (R05553, EC 4.1.3.38). Catalysed by 4-amino-4-deoxychorismate lyase: L3i23_04770.
- Heme => Heme O. Heme + H2O + trans,trans-Farnesyl diphosphate <=> Heme O + Diphosphate (R07411, EC 2.5.1.141). Catalysed by heme o synthase: ctaB (L3i23_14970).
- GTP => 7,8-Dihydroneopterin 3'-triphosphate. GTP + H2O <=> 7,8-Dihydroneopterin 3'-triphosphate + Formate (R00424, EC 3.5.4.16). Catalysed by GTP cyclohydrolase IA: folE (L3i23_27480).
- NAD+ => NADP+. ATP + NAD+ <=> ADP + NADP+ (R00104, EC 2.7.1.23). Catalysed by NAD+ kinase: nadK2 (L3i23_10390).
- Tetrahydrofolate <=> THF-L-glutamate. ATP + Tetrahydrofolate + L-Glutamate <=> ADP + Orthophosphate + THF-L-glutamate (R00942, EC 6.3.2.17). Catalysed by dihydrofolate synthase / folylpolyglutamate synthase: L3i23_19350.
- Enzyme N6-(dihydrolipoyl)lysine <=> Enzyme N6-(lipoyl)lysine. Enzyme N6-(dihydrolipoyl)lysine + NAD+ <=> Enzyme N6-(lipoyl)lysine + NADH + H+ (R07618, EC 1.8.1.4). Catalysed by dihydrolipoyl dehydrogenase: pdhD (L3i23_16710).
- L-Methionine => S-Adenosyl-L-methionine. Orthophosphate + Diphosphate + S-Adenosyl-L-methionine <=> ATP + L-Methionine + H2O (R00177, EC 2.5.1.6). Catalysed by S-adenosylmethionine synthetase: metK (L3i23_15500).
- Nicotinamide => Nicotinate. Nicotinamide + H2O <=> Nicotinate + Ammonia (R01268, EC 3.5.1.19). Catalysed by nicotinamidase/pyrazinamidase: L3i23_03170.
- Nicotinate => Nicotinate D-ribonucleotide. Nicotinate D-ribonucleotide + Diphosphate + ADP + Orthophosphate <=> Nicotinate + 5-Phospho-alpha-D-ribose 1-diphosphate + ATP + H2O + H+ (R01724, EC 6.3.4.21). Catalysed by nicotinate phosphoribosyltransferase: pncB (L3i23_21520).
- L-Cysteine => [Enzyme]-S-sulfanylcysteine. [Enzyme]-cysteine + L-Cysteine <=> [Enzyme]-S-sulfanylcysteine + L-Alanine (R07460, EC 2.8.1.7). Catalysed by cysteine desulfurase: L3i23_07160.
- Octanoic acid => [Lipoyl-carrier protein E2]-N6-octanoyl-L-lysine. ATP + Octanoic acid + Lipoyl-carrier protein E2 <=> [Lipoyl-carrier protein E2]-N6-octanoyl-L-lysine + AMP + Diphosphate (R12429, EC 6.3.1.20). Catalysed by lipoate---protein ligase: lplA (L3i23_00850).
- THF-polyglutamate <=> THF-polyglutamate. ATP + THF-polyglutamate(n) + L-Glutamate <=> ADP + Orthophosphate + THF-polyglutamate(n+1) (R04241, EC 6.3.2.17). Catalysed by dihydrofolate synthase / folylpolyglutamate synthase: L3i23_19350.

## Modules complete in this genome
- Adenine ribonucleotide biosynthesis, IMP => ADP,ATP (M00049)
- Pyrimidine ribonucleotide biosynthesis, UMP => UDP/UTP,CDP/CTP (M00052)
- Coenzyme A biosynthesis, pantothenate => CoA (M00120)
- Pyridoxal phosphate biosynthesis, R5P + glyceraldehyde-3P + glutamine => pyridoxal-P (M00916)
